Model Exported from COBRA Toolbox (emilpaulitz/PCM): MetaCyc:L-proline biosynthesis III (from L-ornithine)
Organism: an organism or community that the file does not name
4 reactions.

- alpha-Ketoglutarate, 2-Oxoglutarate + L-Ornithine + H+, proton + 0.447825 prot_standard => Glutamate + L-glutamic in the chloroplast. L-ornithine:2-oxo-acid aminotransferase (EC 2.6.1.13), no gene assigned. Evidence and GPR from Uniprot or BRENDA
- Glutamate + L-glutamic + 0.447825 prot_standard => alpha-Ketoglutarate, 2-Oxoglutarate + L-Ornithine + H+, proton in the chloroplast. L-ornithine:2-oxo-acid aminotransferase (reversible) (EC 2.6.1.13), no gene assigned. Evidence and GPR from Uniprot or BRENDA
- H2O, water + H+, proton + (S)-1-pyrroline-5-carboxylate => L-glutamic in the chloroplast. (spontaneous) (reversible), no gene assigned.
- L-glutamic => H2O, water + H+, proton + (S)-1-pyrroline-5-carboxylate in the chloroplast. (spontaneous), no gene assigned.